Fatty acid activation in an organism or community that the file does not name
Subsystem of P3_A9 (Mvgnu/glyclact), a genome-scale metabolic model of an organism or community that the file does not name. It holds 3 reactions and 1 gene.
The model file names no subsystems; reactions are grouped by the subsystem or pathway that their identifiers have in BiGG, VMH, KEGG or MetaCyc, so a group may be only a fragment of its pathway.

- ATP + CoA + Hexadecanoate (n-C16:0) -> AMP + Palmitoyl-CoA (n-C16:0CoA) + Diphosphate in the cytosol. Fatty acid  CoA ligase  hexadecanoate (EC 6.2.1.3), encoded by IEIDKBMP_04016.
- ATP + CoA + Hexadecenoate (n-C16:1) -> AMP + Hexadecenoyl-CoA (n-C16:1CoA) + Diphosphate in the cytosol. Fatty acid  CoA ligase  hexadecenoate, encoded by IEIDKBMP_04016.
- ATP + CoA + Octadecenoate (n-C18:1) -> AMP + Octadecenoyl-CoA (n-C18:1CoA) + Diphosphate in the cytosol. Fatty acid  CoA ligase  octadecenoate, encoded by IEIDKBMP_04016.